Starch and sucrose metabolism in an organism or community that the file does not name
Subsystem of Gonzalez2010_N_pharaonis_metabolism (ankueken/concordant_complexes), a genome-scale metabolic model of an organism or community that the file does not name. It holds 3 reactions.
The model file names no subsystems; reactions are grouped by the subsystem or pathway that their identifiers have in BiGG, VMH, KEGG or MetaCyc, so a group may be only a fragment of its pathway.

reaction | equation | compartment | EC | gene rule | PMID
R02737: 2.4.1.15 | alpha-D-Glucose 6-phosphate + UDPglucose => UDP + alpha,alpha'-Trehalose 6-phosphate + H+ | intracellular | - | - | -
R02778: 3.1.3.12 | H2O + alpha,alpha'-Trehalose 6-phosphate => Orthophosphate + alpha,alpha-Trehalose | intracellular | - | - | -
R01385: 5.1.3.6 | UDPglucuronate <=> UDP-D-galacturonate | intracellular | - | - | -